Metabolic pathways - Ralstonia insidiosa (part 2 of 9)
KEGG pathway rin01100
Organism: Ralstonia insidiosa (Prokaryotes > Bacteria > Betaproteobacteria > Ralstonia)
The steps and any description are KEGG's general ones. This genome's genes are matched to them by orthology.

## Valine/isoleucine biosynthesis, pyruvate => valine / 2-oxobutanoate => isoleucine (module M00019, complete in this genome)
10) (S)-3-Methyl-2-oxopentanoic acid <=> L-Isoleucine. L-Isoleucine + 2-Oxoglutarate <=> (S)-3-Methyl-2-oxopentanoic acid + L-Glutamate (R02199, EC 2.6.1.42). Catalysed by branched-chain amino acid aminotransferase: ilvE.

## De novo purine biosynthesis, PRPP + glutamine => IMP (module M00048, complete in this genome)
1) 5-Phospho-alpha-D-ribose 1-diphosphate + L-Glutamine <=> 5-Phosphoribosylamine. 5-Phosphoribosylamine + Diphosphate + L-Glutamate <=> L-Glutamine + 5-Phospho-alpha-D-ribose 1-diphosphate + H2O (R01072, EC 2.4.2.14). Catalysed by amidophosphoribosyltransferase: purF (ACS15_1194).
2) 5-Phosphoribosylamine <=> 5'-Phosphoribosylglycinamide. ATP + 5-Phosphoribosylamine + Glycine <=> ADP + Orthophosphate + 5'-Phosphoribosylglycinamide (R04144, EC 6.3.4.13). Catalysed by phosphoribosylamine---glycine ligase: purD (ACS15_0994).
3) 5'-Phosphoribosylglycinamide <=> 5'-Phosphoribosyl-N-formylglycinamide. 10-Formyltetrahydrofolate + 5'-Phosphoribosylglycinamide <=> Tetrahydrofolate + 5'-Phosphoribosyl-N-formylglycinamide (R04325, EC 2.1.2.2). Catalysed by phosphoribosylglycinamide formyltransferase 1: purN (ACS15_2745).
4) 5'-Phosphoribosyl-N-formylglycinamide <=> 2-(Formamido)-N1-(5'-phosphoribosyl)acetamidine. ATP + 5'-Phosphoribosyl-N-formylglycinamide + L-Glutamine + H2O <=> ADP + Orthophosphate + 2-(Formamido)-N1-(5'-phosphoribosyl)acetamidine + L-Glutamate (R04463, EC 6.3.5.3). Catalysed by phosphoribosylformylglycinamidine synthase: purL (ACS15_1633).
5) 2-(Formamido)-N1-(5'-phosphoribosyl)acetamidine <=> Aminoimidazole ribotide. ATP + 2-(Formamido)-N1-(5'-phosphoribosyl)acetamidine <=> ADP + Orthophosphate + Aminoimidazole ribotide (R04208, EC 6.3.3.1). Catalysed by phosphoribosylformylglycinamidine cyclo-ligase: purM (ACS15_2869).
6) Aminoimidazole ribotide <=> 5-Carboxyamino-1-(5-phospho-D-ribosyl)imidazole. ATP + Aminoimidazole ribotide + HCO3- <=> ADP + Orthophosphate + 5-Carboxyamino-1-(5-phospho-D-ribosyl)imidazole (R07404, EC 6.3.4.18). Catalysed by 5-(carboxyamino)imidazole ribonucleotide synthase: ACS15_0614.
7) 5-Carboxyamino-1-(5-phospho-D-ribosyl)imidazole <=> 1-(5-Phospho-D-ribosyl)-5-amino-4-imidazolecarboxylate (R07405, EC 5.4.99.18). Catalysed by 5-(carboxyamino)imidazole ribonucleotide mutase: purE (ACS15_0613).
8) 1-(5-Phospho-D-ribosyl)-5-amino-4-imidazolecarboxylate <=> 1-(5'-Phosphoribosyl)-5-amino-4-(N-succinocarboxamide)-imidazole. ATP + 1-(5-Phospho-D-ribosyl)-5-amino-4-imidazolecarboxylate + L-Aspartate <=> ADP + Orthophosphate + 1-(5'-Phosphoribosyl)-5-amino-4-(N-succinocarboxamide)-imidazole (R04591, EC 6.3.2.6). Catalysed by phosphoribosylaminoimidazole-succinocarboxamide synthase: purC (ACS15_0612).
9) 1-(5'-Phosphoribosyl)-5-amino-4-(N-succinocarboxamide)-imidazole <=> 1-(5'-Phosphoribosyl)-5-amino-4-imidazolecarboxamide. 1-(5'-Phosphoribosyl)-5-amino-4-(N-succinocarboxamide)-imidazole <=> Fumarate + 1-(5'-Phosphoribosyl)-5-amino-4-imidazolecarboxamide (R04559, EC 4.3.2.2). Catalysed by adenylosuccinate lyase: purB (ACS15_3003).
10) 1-(5'-Phosphoribosyl)-5-amino-4-imidazolecarboxamide <=> 1-(5'-Phosphoribosyl)-5-formamido-4-imidazolecarboxamide. 10-Formyltetrahydrofolate + 1-(5'-Phosphoribosyl)-5-amino-4-imidazolecarboxamide <=> Tetrahydrofolate + 1-(5'-Phosphoribosyl)-5-formamido-4-imidazolecarboxamide (R04560, EC 2.1.2.3). Catalysed by phosphoribosylaminoimidazolecarboxamide formyltransferase / IMP cyclohydrolase: purH (ACS15_0507).
11) 1-(5'-Phosphoribosyl)-5-formamido-4-imidazolecarboxamide <=> IMP. IMP + H2O <=> 1-(5'-Phosphoribosyl)-5-formamido-4-imidazolecarboxamide (R01127, EC 3.5.4.10). Catalysed by phosphoribosylaminoimidazolecarboxamide formyltransferase / IMP cyclohydrolase: purH.

## Histidine biosynthesis, PRPP => histidine (module M00026, complete in this genome)
1) 5-Phospho-alpha-D-ribose 1-diphosphate <=> 1-(5-Phospho-D-ribosyl)-ATP. 1-(5-Phospho-D-ribosyl)-ATP + Diphosphate <=> ATP + 5-Phospho-alpha-D-ribose 1-diphosphate (R01071, EC 2.4.2.17). Catalysed by ATP phosphoribosyltransferase: hisG (ACS15_3312); ATP phosphoribosyltransferase regulatory subunit: hisZ (ACS15_2141).
2) 1-(5-Phospho-D-ribosyl)-ATP <=> Phosphoribosyl-AMP. 1-(5-Phospho-D-ribosyl)-ATP + H2O <=> Phosphoribosyl-AMP + Diphosphate (R04035, EC 3.6.1.31). Catalysed by phosphoribosyl-ATP pyrophosphohydrolase: hisE (ACS15_3303).
3) Phosphoribosyl-AMP <=> 5-(5-Phospho-D-ribosylaminoformimino)-1-(5-phosphoribosyl)-imidazole-4-carboxamide. Phosphoribosyl-AMP + H2O <=> 5-(5-Phospho-D-ribosylaminoformimino)-1-(5-phosphoribosyl)-imidazole-4-carboxamide (R04037, EC 3.5.4.19). Catalysed by phosphoribosyl-AMP cyclohydrolase: ACS15_3304.
4) 5-(5-Phospho-D-ribosylaminoformimino)-1-(5-phosphoribosyl)-imidazole-4-carboxamide <=> N-(5'-Phospho-D-1'-ribulosylformimino)-5-amino-1-(5''-phospho-D-ribosyl)-4-imidazolecarboxamide (R04640, EC 5.3.1.16). Catalysed by phosphoribosylformimino-5-aminoimidazole carboxamide ribotide isomerase: hisA (ACS15_3306).
5) N-(5'-Phospho-D-1'-ribulosylformimino)-5-amino-1-(5''-phospho-D-ribosyl)-4-imidazolecarboxamide <=> D-erythro-1-(Imidazol-4-yl)glycerol 3-phosphate. N-(5'-Phospho-D-1'-ribulosylformimino)-5-amino-1-(5''-phospho-D-ribosyl)-4-imidazolecarboxamide + L-Glutamine <=> D-erythro-1-(Imidazol-4-yl)glycerol 3-phosphate + 1-(5'-Phosphoribosyl)-5-amino-4-imidazolecarboxamide + L-Glutamate (R04558, EC 4.3.2.10). Catalysed by imidazole glycerol-phosphate synthase subunit HisF: hisF (ACS15_3305); imidazole glycerol-phosphate synthase subunit HisH: hisH (ACS15_3307).
6) D-erythro-1-(Imidazol-4-yl)glycerol 3-phosphate <=> 3-(Imidazol-4-yl)-2-oxopropyl phosphate. D-erythro-1-(Imidazol-4-yl)glycerol 3-phosphate <=> 3-(Imidazol-4-yl)-2-oxopropyl phosphate + H2O (R03457, EC 4.2.1.19). Catalysed by imidazoleglycerol-phosphate dehydratase: ACS15_3309.
7) 3-(Imidazol-4-yl)-2-oxopropyl phosphate <=> L-Histidinol phosphate. L-Histidinol phosphate + 2-Oxoglutarate <=> 3-(Imidazol-4-yl)-2-oxopropyl phosphate + L-Glutamate (R03243, EC 2.6.1.9). Catalysed by histidinol-phosphate aminotransferase: ACS15_2503, ACS15_3310, ACS15_3468.
8) L-Histidinol phosphate <=> L-Histidinol. L-Histidinol phosphate + H2O <=> L-Histidinol + Orthophosphate (R03013, EC 3.1.3.15). Catalysed by histidinol-phosphatase: ACS15_2872, ACS15_4482.
9) L-Histidinol <=> L-Histidinal. L-Histidinol + NAD+ <=> L-Histidinal + NADH + H+ (R03012, EC 1.1.1.23). Catalysed by histidinol dehydrogenase: hisD (ACS15_3311).
10) L-Histidinal <=> L-Histidine. L-Histidinal + H2O + NAD+ <=> L-Histidine + NADH + H+ (R01163, EC 1.1.1.23). Catalysed by histidinol dehydrogenase: hisD.

## Lysine biosynthesis, succinyl-DAP pathway, aspartate => lysine (module M00016, complete in this genome)
1) L-Aspartate <=> 4-Phospho-L-aspartate. ATP + L-Aspartate <=> ADP + 4-Phospho-L-aspartate (R00480, EC 2.7.2.4). Catalysed by aspartate kinase: ACS15_2228.
2) 4-Phospho-L-aspartate <=> L-Aspartate 4-semialdehyde. L-Aspartate 4-semialdehyde + Orthophosphate + NADP+ <=> 4-Phospho-L-aspartate + NADPH + H+ (R02291, EC 1.2.1.11). Catalysed by aspartate-semialdehyde dehydrogenase: asd (ACS15_1183).
3) L-Aspartate 4-semialdehyde <=> (2S,4S)-4-Hydroxy-2,3,4,5-tetrahydrodipicolinate. L-Aspartate 4-semialdehyde + Pyruvate <=> (2S,4S)-4-Hydroxy-2,3,4,5-tetrahydrodipicolinate + H2O (R10147, EC 4.3.3.7). Catalysed by 4-hydroxy-tetrahydrodipicolinate synthase: ACS15_0734, ACS15_2256, ACS15_2790, ACS15_4694.
4) (2S,4S)-4-Hydroxy-2,3,4,5-tetrahydrodipicolinate <=> 2,3,4,5-Tetrahydrodipicolinate. 2,3,4,5-Tetrahydrodipicolinate + NAD+ + H2O <=> (2S,4S)-4-Hydroxy-2,3,4,5-tetrahydrodipicolinate + NADH + H+ (R04198, EC 1.17.1.8). Catalysed by 4-hydroxy-tetrahydrodipicolinate reductase: dapB (ACS15_3026). Alternatively: 2,3,4,5-Tetrahydrodipicolinate + NADP+ + H2O <=> (2S,4S)-4-Hydroxy-2,3,4,5-tetrahydrodipicolinate + NADPH + H+ (R04199, EC 1.17.1.8). Catalysed by 4-hydroxy-tetrahydrodipicolinate reductase: dapB.
5) 2,3,4,5-Tetrahydrodipicolinate <=> N-Succinyl-2-L-amino-6-oxoheptanedioate. Succinyl-CoA + 2,3,4,5-Tetrahydrodipicolinate + H2O <=> CoA + N-Succinyl-2-L-amino-6-oxoheptanedioate (R04365, EC 2.3.1.117). Catalysed by 2,3,4,5-tetrahydropyridine-2,6-dicarboxylate N-succinyltransferase: dapD (ACS15_1964).
6) N-Succinyl-2-L-amino-6-oxoheptanedioate <=> N-Succinyl-LL-2,6-diaminoheptanedioate. N-Succinyl-LL-2,6-diaminoheptanedioate + 2-Oxoglutarate <=> N-Succinyl-2-L-amino-6-oxoheptanedioate + L-Glutamate (R04475, EC 2.6.1.17). Catalysed by acetylornithine/N-succinyldiaminopimelate aminotransferase: ACS15_2690; N-succinyldiaminopimelate aminotransferase: dapC (ACS15_1963).
7) N-Succinyl-LL-2,6-diaminoheptanedioate <=> LL-2,6-Diaminoheptanedioate. N-Succinyl-LL-2,6-diaminoheptanedioate + H2O <=> Succinate + LL-2,6-Diaminoheptanedioate (R02734, EC 3.5.1.18). Catalysed by succinyl-diaminopimelate desuccinylase: dapE (ACS15_1967).
8) LL-2,6-Diaminoheptanedioate <=> meso-2,6-Diaminoheptanedioate (R02735, EC 5.1.1.7). Catalysed by diaminopimelate epimerase: dapF (ACS15_0052).
9) meso-2,6-Diaminoheptanedioate <=> L-Lysine. meso-2,6-Diaminoheptanedioate <=> L-Lysine + CO2 (R00451, EC 4.1.1.20). Catalysed by diaminopimelate decarboxylase: lysA (ACS15_3340).

## Cobalamin biosynthesis, cobyrinate a,c-diamide => cobalamin (module M00122, complete in this genome)
1) Cob(II)yrinate a,c diamide <=> Adenosyl cobyrinate a,c diamide. 2 ATP + 2 Cob(II)yrinate a,c diamide + [Reduced NADPH---hemoprotein reductase] <=> 2 Triphosphate + 2 Adenosyl cobyrinate a,c diamide + [Oxidized NADPH---hemoprotein reductase] (R12184, EC 2.5.1.17). Catalysed by cob(I)alamin adenosyltransferase: ACS15_2916; cob(I)alamin adenosyltransferase: cobO (ACS15_2641).
2) Adenosyl cobyrinate a,c diamide <=> Adenosyl cobyrinate hexaamide. Adenosyl cobyrinate a,c diamide + 4 L-Glutamine + 4 ATP + 4 H2O <=> Adenosyl cobyrinate hexaamide + 4 L-Glutamate + 4 Orthophosphate + 4 ADP (R05225, EC 6.3.5.10). Catalysed by adenosylcobyric acid synthase: cobQ (ACS15_2632).
3) Adenosyl cobyrinate hexaamide <=> Adenosyl cobinamide. ATP + Adenosyl cobyrinate hexaamide + (R)-1-Aminopropan-2-ol <=> ADP + Orthophosphate + Adenosyl cobinamide (R07302, EC 6.3.1.10). Catalysed by cobalamin biosynthesis protein CobC: ACS15_2636; adenosylcobinamide-phosphate synthase: ACS15_2466, cobD (ACS15_2635).
4) Adenosyl cobinamide <=> Adenosyl cobinamide phosphate. Adenosyl cobinamide + ATP <=> Adenosyl cobinamide phosphate + ADP (R05221, EC 2.7.1.156). Catalysed by adenosylcobinamide kinase / adenosylcobinamide-phosphate guanylyltransferase: ACS15_2633. Alternatively: Adenosyl cobinamide + GTP <=> Adenosyl cobinamide phosphate + GDP (R06558, EC 2.7.1.156). Catalysed by adenosylcobinamide kinase / adenosylcobinamide-phosphate guanylyltransferase: ACS15_2633.
Alternative to steps 3-4: Adenosyl cobyrinate hexaamide <=> Adenosyl cobinamide phosphate. Adenosyl cobyrinate hexaamide + D-1-Aminopropan-2-ol O-phosphate + ATP <=> Adenosyl cobinamide phosphate + ADP + Orthophosphate (R06529, EC 6.3.1.10). Catalysed by cobalamin biosynthesis protein CobC: ACS15_2636; adenosylcobinamide-phosphate synthase: ACS15_2466, cobD.
5) Adenosyl cobinamide phosphate <=> Adenosine-GDP-cobinamide. Adenosyl cobinamide phosphate + GTP <=> Adenosine-GDP-cobinamide + Diphosphate (R05222, EC 2.7.7.62). Catalysed by adenosylcobinamide kinase / adenosylcobinamide-phosphate guanylyltransferase: ACS15_2633.
6) New starting compound: Dimethylbenzimidazole <=> N1-(5-Phospho-alpha-D-ribosyl)-5,6-dimethylbenzimidazole. Nicotinate D-ribonucleotide + Dimethylbenzimidazole <=> Nicotinate + N1-(5-Phospho-alpha-D-ribosyl)-5,6-dimethylbenzimidazole + H+ (R04148, EC 2.4.2.21). Catalysed by nicotinate-nucleotide--dimethylbenzimidazole phosphoribosyltransferase: cobT (ACS15_2640).
7) N1-(5-Phospho-alpha-D-ribosyl)-5,6-dimethylbenzimidazole <=> alpha-Ribazole. N1-(5-Phospho-alpha-D-ribosyl)-5,6-dimethylbenzimidazole + H2O <=> alpha-Ribazole + Orthophosphate (R04594, EC 3.1.3.73). Catalysed by alpha-ribazole phosphatase: cobC (ACS15_2638).
8) Adenosine-GDP-cobinamide + alpha-Ribazole <=> Cobamide coenzyme. Cobamide coenzyme + GMP <=> Adenosine-GDP-cobinamide + alpha-Ribazole (R05223, EC 2.7.8.26). Catalysed by adenosylcobinamide-GDP ribazoletransferase: cobS (ACS15_2639).

## Methylcitrate cycle (module M00982, complete in this genome)
1) Oxaloacetate + Propanoyl-CoA <=> 2-Methylcitrate. 2-Methylcitrate + CoA <=> Propanoyl-CoA + Oxaloacetate + H2O (R00931, EC 2.3.3.5). Catalysed by 2-methylcitrate synthase: ACS15_5553.
2) 2-Methylcitrate <=> 2-Methyl-trans-aconitate. 2-Methylcitrate <=> 2-Methyl-trans-aconitate + H2O (R11263, EC 4.2.1.117). Catalysed by 2-methylcitrate dehydratase (2-methyl-trans-aconitate forming): acnD (ACS15_5552).
3) 2-Methyl-trans-aconitate <=> (Z)-But-2-ene-1,2,3-tricarboxylate (R11264, EC 5.3.3.-). Catalysed by 2-methylaconitate isomerase: ACS15_5551.
Alternative to steps 2-3: 2-Methylcitrate <=> (Z)-But-2-ene-1,2,3-tricarboxylate. 2-Methylcitrate <=> (Z)-But-2-ene-1,2,3-tricarboxylate + H2O (R04424, EC 4.2.1.79). Catalysed by 2-methylcitrate dehydratase: prpD (ACS15_1165), ACS15_3730.
4) (Z)-But-2-ene-1,2,3-tricarboxylate <=> (2S,3R)-3-Hydroxybutane-1,2,3-tricarboxylate. (2S,3R)-3-Hydroxybutane-1,2,3-tricarboxylate <=> (Z)-But-2-ene-1,2,3-tricarboxylate + H2O (R04425, EC 4.2.1.99). Catalysed by aconitate hydratase 2 / 2-methylisocitrate dehydratase: acnB; aconitate hydratase A / 2-methylisocitrate dehydratase: acnA.
5) (2S,3R)-3-Hydroxybutane-1,2,3-tricarboxylate <=> Succinate. (2S,3R)-3-Hydroxybutane-1,2,3-tricarboxylate <=> Pyruvate + Succinate (R00409, EC 4.1.3.30). Catalysed by isocitrate/methylisocitrate lyase: aceA (ACS15_2003), ACS15_3960; methylisocitrate lyase: prpB (ACS15_5554).
6) Succinate <=> Fumarate. Reaction R02164 (sdhA, ACS15_1175, sdhC, sdhD), as in step 8 of module M00009.
7) Fumarate <=> (S)-Malate. Reaction R01082 (ACS15_1219, fumC), as in step 9 of module M00009.
8) (S)-Malate <=> Oxaloacetate. Reaction R00342 (mdh), as in step 10 of module M00009. Alternatively: Reaction R00361 (mqo), as in step 10 of module M00009.

## Leucine degradation, leucine => acetoacetate + acetyl-CoA (module M00036, complete in this genome)
1) L-Leucine <=> 4-Methyl-2-oxopentanoate. L-Leucine + 2-Oxoglutarate <=> 4-Methyl-2-oxopentanoate + L-Glutamate (R01090, EC 2.6.1.42). Catalysed by branched-chain amino acid aminotransferase: ilvE.
2) 4-Methyl-2-oxopentanoate + Enzyme N6-(lipoyl)lysine => [Dihydrolipoyllysine-residue (2-methylpropanoyl)transferase] S-(3-methylbutanoyl)dihydrolipoyllysine. 4-Methyl-2-oxopentanoate + Thiamin diphosphate <=> 3-Methyl-1-hydroxybutyl-ThPP + CO2 (R07601, EC 1.2.4.4). Catalysed by 2-oxoisovalerate dehydrogenase E1 component subunit alpha: pdhA (ACS15_1708); 2-oxoisovalerate dehydrogenase E1 component subunit beta: ACS15_1709. Then: 3-Methyl-1-hydroxybutyl-ThPP + Enzyme N6-(lipoyl)lysine <=> [Dihydrolipoyllysine-residue (2-methylpropanoyl)transferase] S-(3-methylbutanoyl)dihydrolipoyllysine + Thiamin diphosphate (R07602, EC 1.2.4.4). Catalysed by 2-oxoisovalerate dehydrogenase E1 component subunit alpha: pdhA; 2-oxoisovalerate dehydrogenase E1 component subunit beta: ACS15_1709.
3) [Dihydrolipoyllysine-residue (2-methylpropanoyl)transferase] S-(3-methylbutanoyl)dihydrolipoyllysine <=> 3-Methylbutanoyl-CoA + Enzyme N6-(dihydrolipoyl)lysine. 3-Methylbutanoyl-CoA + Enzyme N6-(dihydrolipoyl)lysine <=> CoA + [Dihydrolipoyllysine-residue (2-methylpropanoyl)transferase] S-(3-methylbutanoyl)dihydrolipoyllysine (R04097, EC 2.3.1.168). Catalysed by 2-oxoisovalerate dehydrogenase E2 component (dihydrolipoyl transacylase): ACS15_1710.
4) Enzyme N6-(dihydrolipoyl)lysine <=> Enzyme N6-(lipoyl)lysine. Reaction R07618 (ACS15_1537, ACS15_2101), as in step 6 of module M00009.
5) From the product of step 3: 3-Methylbutanoyl-CoA <=> 3-Methylcrotonyl-CoA. 3-Methylbutanoyl-CoA + FAD <=> 3-Methylcrotonyl-CoA + FADH2 (R04095, EC 1.3.8.4, 1.3.8.7). Catalysed by acyl-CoA dehydrogenase: ACS15_0170, ACS15_1142, ACS15_1347, ACS15_4403; isovaleryl-CoA dehydrogenase: ACS15_0199.
6) 3-Methylcrotonyl-CoA <=> 3-Methylglutaconyl-CoA. ATP + 3-Methylcrotonyl-CoA + HCO3- <=> ADP + Orthophosphate + 3-Methylglutaconyl-CoA (R04138, EC 6.4.1.4). Catalysed by 3-methylcrotonyl-CoA carboxylase alpha subunit: ACS15_0184; 3-methylcrotonyl-CoA carboxylase beta subunit: ACS15_0188.
7) 3-Methylglutaconyl-CoA <=> (S)-3-Hydroxy-3-methylglutaryl-CoA. (S)-3-Hydroxy-3-methylglutaryl-CoA <=> 3-Methylglutaconyl-CoA + H2O (R02085, EC 4.2.1.18). Catalysed by methylglutaconyl-CoA hydratase: ACS15_0186.
8) (S)-3-Hydroxy-3-methylglutaryl-CoA <=> Acetoacetate. (S)-3-Hydroxy-3-methylglutaryl-CoA <=> Acetyl-CoA + Acetoacetate (R01360, EC 4.1.3.4). Catalysed by hydroxymethylglutaryl-CoA lyase: ACS15_0180.

## Gluconeogenesis, oxaloacetate => fructose-6P (module M00003, complete in this genome)
1) Oxaloacetate <=> Phosphoenolpyruvate. GTP + Oxaloacetate <=> GDP + Phosphoenolpyruvate + CO2 (R00431, EC 4.1.1.32). Catalysed by phosphoenolpyruvate carboxykinase (GTP): ACS15_3886. Alternatively: ITP + Oxaloacetate <=> IDP + Phosphoenolpyruvate + CO2 (R00726, EC 4.1.1.32). Catalysed by phosphoenolpyruvate carboxykinase (GTP): ACS15_3886.
2) Phosphoenolpyruvate <=> 2-Phospho-D-glycerate. 2-Phospho-D-glycerate <=> Phosphoenolpyruvate + H2O (R00658, EC 4.2.1.11). Catalysed by enolase 1/2/3: ACS15_1890, ACS15_2272.
3) 2-Phospho-D-glycerate <=> 3-Phospho-D-glycerate (R01518, EC 5.4.2.11). Catalysed by 2,3-bisphosphoglycerate-dependent phosphoglycerate mutase: gpmA (ACS15_0316); 2,3-bisphosphoglycerate-dependent phosphoglycerate mutase: ACS15_0501.
4) 3-Phospho-D-glycerate <=> 3-Phospho-D-glyceroyl phosphate. ATP + 3-Phospho-D-glycerate <=> ADP + 3-Phospho-D-glyceroyl phosphate (R01512, EC 2.7.2.3). Catalysed by phosphoglycerate kinase: ACS15_0609.
5) 3-Phospho-D-glyceroyl phosphate <=> D-Glyceraldehyde 3-phosphate. D-Glyceraldehyde 3-phosphate + Orthophosphate + NAD+ <=> 3-Phospho-D-glyceroyl phosphate + NADH + H+ (R01061, EC 1.2.1.12). Catalysed by glyceraldehyde 3-phosphate dehydrogenase (phosphorylating): gap (ACS15_3031).
6) D-Glyceraldehyde 3-phosphate <=> Glycerone phosphate (R01015, EC 5.3.1.1). Catalysed by triosephosphate isomerase (TIM): tpiA (ACS15_1099).
7) Glycerone phosphate + D-Glyceraldehyde 3-phosphate <=> D-Fructose 1,6-bisphosphate. D-Fructose 1,6-bisphosphate <=> Glycerone phosphate + D-Glyceraldehyde 3-phosphate (R01068, EC 4.1.2.13). Catalysed by fructose-bisphosphate aldolase, class II: fba (ACS15_0611).
8) D-Fructose 1,6-bisphosphate <=> D-Fructose 6-phosphate. D-Fructose 1,6-bisphosphate + H2O <=> D-Fructose 6-phosphate + Orthophosphate (R00762, EC 3.1.3.11). Catalysed by fructose-1,6-bisphosphatase I: ACS15_1047.

## Deoxyribonucleotide biosynthesis, ADP/GDP/CDP/UDP => dATP/dGTP/dCTP/dUTP (module M00053, complete in this genome)
1) ADP <=> dADP. dADP + Thioredoxin disulfide + H2O <=> Thioredoxin + ADP (R02017, EC 1.17.4.1). Catalysed by ribonucleoside-diphosphate reductase alpha chain: ACS15_3098; ribonucleoside-diphosphate reductase beta chain: ACS15_3097.
2) dADP <=> dATP. ATP + dADP <=> ADP + dATP (R01137, EC 2.7.4.6). Catalysed by nucleoside-diphosphate kinase: ndk (ACS15_2155).
3) New starting compound: GDP <=> dGDP. dGDP + Thioredoxin disulfide + H2O <=> GDP + Thioredoxin (R02019, EC 1.17.4.1). Catalysed by ribonucleoside-diphosphate reductase alpha chain: ACS15_3098; ribonucleoside-diphosphate reductase beta chain: ACS15_3097.
4) dGDP <=> dGTP. ATP + dGDP <=> ADP + dGTP (R01857, EC 2.7.4.6). Catalysed by nucleoside-diphosphate kinase: ndk.
5) New starting compound: CDP <=> dCDP. dCDP + Thioredoxin disulfide + H2O <=> Thioredoxin + CDP (R02024, EC 1.17.4.1). Catalysed by ribonucleoside-diphosphate reductase alpha chain: ACS15_3098; ribonucleoside-diphosphate reductase beta chain: ACS15_3097.
6) dCDP <=> dCTP. ATP + dCDP <=> ADP + dCTP (R02326, EC 2.7.4.6). Catalysed by nucleoside-diphosphate kinase: ndk.
7) New starting compound: UDP <=> dUDP. dUDP + Thioredoxin disulfide + H2O <=> Thioredoxin + UDP (R02018, EC 1.17.4.1). Catalysed by ribonucleoside-diphosphate reductase alpha chain: ACS15_3098; ribonucleoside-diphosphate reductase beta chain: ACS15_3097.
8) dUDP <=> dUTP. ATP + dUDP <=> ADP + dUTP (R02331, EC 2.7.4.6). Catalysed by nucleoside-diphosphate kinase: ndk.

## Benzoate degradation, benzoate => catechol / methylbenzoate => methylcatechol (module M00551, complete in this genome)
1) Benzoate <=> (1R,6S)-1,6-Dihydroxycyclohexa-2,4-diene-1-carboxylate. Benzoate + NADH + H+ + Oxygen <=> (1R,6S)-1,6-Dihydroxycyclohexa-2,4-diene-1-carboxylate + NAD+ (R05621, EC 1.14.12.10). Catalysed by benzoate/toluate 1,2-dioxygenase subunit alpha: ACS15_1757; benzoate/toluate 1,2-dioxygenase subunit beta: benB (ACS15_1756); benzoate/toluate 1,2-dioxygenase reductase component: ACS15_1755.
2) (1R,6S)-1,6-Dihydroxycyclohexa-2,4-diene-1-carboxylate <=> Catechol. (1R,6S)-1,6-Dihydroxycyclohexa-2,4-diene-1-carboxylate + NAD+ <=> Catechol + NADH + CO2 + H+ (R00813, EC 1.3.1.25). Catalysed by dihydroxycyclohexadiene carboxylate dehydrogenase: ACS15_1754.
3) New starting compound: Toluate <=> cis-1,2-Dihydroxy-4-methylcyclohexa-3,5-diene-1-carboxylate. Toluate + Oxygen + NADH + H+ <=> cis-1,2-Dihydroxy-4-methylcyclohexa-3,5-diene-1-carboxylate + NAD+ (R05290, EC 1.14.12.-). Catalysed by benzoate/toluate 1,2-dioxygenase subunit alpha: ACS15_1757; benzoate/toluate 1,2-dioxygenase subunit beta: benB; benzoate/toluate 1,2-dioxygenase reductase component: ACS15_1755.
4) cis-1,2-Dihydroxy-4-methylcyclohexa-3,5-diene-1-carboxylate <=> 4-Methylcatechol. cis-1,2-Dihydroxy-4-methylcyclohexa-3,5-diene-1-carboxylate + NAD+ <=> 4-Methylcatechol + CO2 + NADH + H+ (R05292, EC 1.3.1.67). Catalysed by dihydroxycyclohexadiene carboxylate dehydrogenase: ACS15_1754.
5) New starting compound: o-Toluate <=> 1,2-Dihydroxy-6-methylcyclohexa-3,5-dienecarboxylate. o-Toluate + Oxygen + NADH + H+ <=> 1,2-Dihydroxy-6-methylcyclohexa-3,5-dienecarboxylate + NAD+ (R05428, EC 1.14.12.-). Catalysed by benzoate/toluate 1,2-dioxygenase subunit alpha: ACS15_1757; benzoate/toluate 1,2-dioxygenase subunit beta: benB; benzoate/toluate 1,2-dioxygenase reductase component: ACS15_1755.
6) 1,2-Dihydroxy-6-methylcyclohexa-3,5-dienecarboxylate <=> 2,3-Dihydroxytoluene. 1,2-Dihydroxy-6-methylcyclohexa-3,5-dienecarboxylate + NAD+ <=> 2,3-Dihydroxytoluene + NADH + CO2 + H+ (R05314, EC 1.3.1.68). Catalysed by dihydroxycyclohexadiene carboxylate dehydrogenase: ACS15_1754.
7) New starting compound: m-Methylbenzoate <=> 1,6-Dihydroxy-5-methylcyclohexa-2,4-dienecarboxylate. m-Methylbenzoate + NADH + Oxygen + H+ <=> 1,6-Dihydroxy-5-methylcyclohexa-2,4-dienecarboxylate + NAD+ (R05665, EC 1.14.12.-). Catalysed by benzoate/toluate 1,2-dioxygenase subunit alpha: ACS15_1757; benzoate/toluate 1,2-dioxygenase subunit beta: benB; benzoate/toluate 1,2-dioxygenase reductase component: ACS15_1755.
8) 1,6-Dihydroxy-5-methylcyclohexa-2,4-dienecarboxylate <=> 2,3-Dihydroxytoluene. 1,6-Dihydroxy-5-methylcyclohexa-2,4-dienecarboxylate + NAD+ <=> 2,3-Dihydroxytoluene + CO2 + NADH + H+ (R05309, EC 1.3.1.-). Catalysed by dihydroxycyclohexadiene carboxylate dehydrogenase: ACS15_1754.

## PreQ1 biosynthesis, GTP => 7-Aminomethyl-7-deazaguanine (module M00988, complete in this genome)
1) GTP <=> Formamidopyrimidine nucleoside triphosphate. Reaction R00428 (ACS15_4835, folE2), as in step 1 of module M00126.
2) Formamidopyrimidine nucleoside triphosphate <=> 2,5-Diaminopyrimidine nucleoside triphosphate. Reaction R05046 (ACS15_4835, folE2), as in step 2 of module M00126.
3) 2,5-Diaminopyrimidine nucleoside triphosphate <=> 2,5-Diamino-6-(5'-triphosphoryl-3',4'-trihydroxy-2'-oxopentyl)-amino-4-oxopyrimidine. Reaction R05048 (ACS15_4835, folE2), as in step 3 of module M00126.
4) 2,5-Diamino-6-(5'-triphosphoryl-3',4'-trihydroxy-2'-oxopentyl)-amino-4-oxopyrimidine <=> 7,8-Dihydroneopterin 3'-triphosphate. Reaction R04639 (ACS15_4835, folE2), as in step 4 of module M00126.
5) 7,8-Dihydroneopterin 3'-triphosphate <=> 6-Carboxy-5,6,7,8-tetrahydropterin. 7,8-Dihydroneopterin 3'-triphosphate + H2O <=> 6-Carboxy-5,6,7,8-tetrahydropterin + Acetaldehyde + Triphosphate (R09959, EC 4.1.2.50). Catalysed by 6-pyruvoyltetrahydropterin/6-carboxytetrahydropterin synthase: queD (ACS15_1834).
6) 6-Carboxy-5,6,7,8-tetrahydropterin <=> 7-Carboxy-7-carbaguanine. 6-Carboxy-5,6,7,8-tetrahydropterin <=> 7-Carboxy-7-carbaguanine + Ammonia (R10002, EC 4.3.99.3). Catalysed by 7-carboxy-7-deazaguanine synthase: ACS15_1835.
7) 7-Carboxy-7-carbaguanine <=> 7-Cyano-7-carbaguanine. 2 ATP + Ammonia + 7-Carboxy-7-carbaguanine <=> 2 AMP + 2 Diphosphate + 7-Cyano-7-carbaguanine (R09978, EC 6.3.4.20). Catalysed by 7-cyano-7-deazaguanine synthase: queC (ACS15_0842).
8) 7-Cyano-7-carbaguanine <=> 7-Aminomethyl-7-carbaguanine. 7-Aminomethyl-7-carbaguanine + 2 NADP+ <=> 7-Cyano-7-carbaguanine + 2 NADPH + 2 H+ (R07605, EC 1.7.1.13). Catalysed by 7-cyano-7-deazaguanine reductase: queF (ACS15_0442).

## Shikimate pathway, phosphoenolpyruvate + erythrose-4P => chorismate (module M00022, complete in this genome)
1) Phosphoenolpyruvate + D-Erythrose 4-phosphate <=> 2-Dehydro-3-deoxy-D-arabino-heptonate 7-phosphate. Phosphoenolpyruvate + D-Erythrose 4-phosphate + H2O <=> 2-Dehydro-3-deoxy-D-arabino-heptonate 7-phosphate + Orthophosphate (R01826, EC 2.5.1.54). Catalysed by 3-deoxy-7-phosphoheptulonate synthase: ACS15_2914, ACS15_4287.
2) 2-Dehydro-3-deoxy-D-arabino-heptonate 7-phosphate <=> 3-Dehydroquinate. 2-Dehydro-3-deoxy-D-arabino-heptonate 7-phosphate <=> 3-Dehydroquinate + Orthophosphate (R03083, EC 4.2.3.4). Catalysed by 3-dehydroquinate synthase: aroB (ACS15_3330).
3) 3-Dehydroquinate <=> 3-Dehydroshikimate. 3-Dehydroquinate <=> 3-Dehydroshikimate + H2O (R03084, EC 4.2.1.10). Catalysed by 3-dehydroquinate dehydratase II: ACS15_1413, ACS15_3067.
4) 3-Dehydroshikimate <=> Shikimate. Shikimate + NADP+ <=> 3-Dehydroshikimate + NADPH + H+ (R02413, EC 1.1.1.25). Catalysed by shikimate dehydrogenase: aroE-2 (ACS15_1412), aroE (ACS15_3059).
5) Shikimate <=> Shikimate 3-phosphate. ATP + Shikimate <=> ADP + Shikimate 3-phosphate (R02412, EC 2.7.1.71). Catalysed by shikimate kinase: ACS15_3331.
6) Shikimate 3-phosphate <=> 5-O-(1-Carboxyvinyl)-3-phosphoshikimate. Phosphoenolpyruvate + Shikimate 3-phosphate <=> Orthophosphate + 5-O-(1-Carboxyvinyl)-3-phosphoshikimate (R03460, EC 2.5.1.19). Catalysed by 3-phosphoshikimate 1-carboxyvinyltransferase: aroA (ACS15_2501).
7) 5-O-(1-Carboxyvinyl)-3-phosphoshikimate <=> Chorismate. 5-O-(1-Carboxyvinyl)-3-phosphoshikimate <=> Chorismate + Orthophosphate (R01714, EC 4.2.3.5). Catalysed by chorismate synthase: aroC (ACS15_1488).

## NAD biosynthesis, aspartate => quinolinate => NAD (module M00115, complete in this genome)
1) L-Aspartate <=> Iminoaspartate. L-Aspartate + Oxygen <=> Iminoaspartate + Hydrogen peroxide (R00481, EC 1.4.3.16). Catalysed by L-aspartate oxidase: nadB (ACS15_2737). Alternatively: L-Aspartate + NAD+ <=> Iminoaspartate + NADH + H+ (R07410, EC 1.4.1.21). Catalysed by aspartate dehydrogenase: ACS15_4622. Alternatively: L-Aspartate + NADP+ <=> Iminoaspartate + NADPH + H+ (R07407, EC 1.4.1.21). Catalysed by aspartate dehydrogenase: ACS15_4622.
2) Iminoaspartate <=> Quinolinate. Quinolinate + 2 H2O + Orthophosphate <=> Iminoaspartate + Glycerone phosphate (R04292, EC 2.5.1.72). Catalysed by quinolinate synthase: nadA (ACS15_2739).
3) Quinolinate <=> Nicotinate D-ribonucleotide. Nicotinate D-ribonucleotide + Diphosphate + CO2 <=> Quinolinate + 5-Phospho-alpha-D-ribose 1-diphosphate (R03348, EC 2.4.2.19). Catalysed by nicotinate-nucleotide pyrophosphorylase (carboxylating): nadC (ACS15_2738).
4) Nicotinate D-ribonucleotide <=> Deamino-NAD+. ATP + Nicotinate D-ribonucleotide <=> Diphosphate + Deamino-NAD+ (R03005, EC 2.7.7.1, 2.7.7.18). Catalysed by nicotinate-nucleotide adenylyltransferase: nadD (ACS15_0992); bifunctional NMN adenylyltransferase/nudix hydrolase: ACS15_5298.
5) Deamino-NAD+ <=> NAD+. ATP + Deamino-NAD+ + L-Glutamine + H2O <=> AMP + Diphosphate + NAD+ + L-Glutamate (R00257, EC 6.3.5.1). Catalysed by NAD+ synthase (glutamine-hydrolysing): ACS15_2589.

## UDP-MurNAc biosynthesis, Fru-6P => UDP-MurNAc (module M00995, complete in this genome)
1) D-Fructose 6-phosphate <=> D-Glucosamine 6-phosphate. L-Glutamine + D-Fructose 6-phosphate <=> L-Glutamate + D-Glucosamine 6-phosphate (R00768, EC 2.6.1.16). Catalysed by glutamine---fructose-6-phosphate transaminase (isomerizing): glmS (ACS15_0087).
2) D-Glucosamine 6-phosphate <=> alpha-D-Glucosamine 1-phosphate. alpha-D-Glucosamine 1-phosphate <=> D-Glucosamine 6-phosphate (R02060, EC 5.4.2.10). Catalysed by phosphoglucosamine mutase: glmM (ACS15_1290).
3) alpha-D-Glucosamine 1-phosphate <=> N-Acetyl-alpha-D-glucosamine 1-phosphate. Acetyl-CoA + alpha-D-Glucosamine 1-phosphate <=> CoA + N-Acetyl-alpha-D-glucosamine 1-phosphate (R05332, EC 2.3.1.157). Catalysed by bifunctional UDP-N-acetylglucosamine pyrophosphorylase / glucosamine-1-phosphate N-acetyltransferase: glmU (ACS15_0086).
4) N-Acetyl-alpha-D-glucosamine 1-phosphate <=> UDP-N-acetyl-alpha-D-glucosamine. UTP + N-Acetyl-alpha-D-glucosamine 1-phosphate <=> Diphosphate + UDP-N-acetyl-alpha-D-glucosamine (R00416, EC 2.7.7.23). Catalysed by bifunctional UDP-N-acetylglucosamine pyrophosphorylase / glucosamine-1-phosphate N-acetyltransferase: glmU.
5) UDP-N-acetyl-alpha-D-glucosamine <=> UDP-N-acetyl-3-(1-carboxyvinyl)-D-glucosamine. Phosphoenolpyruvate + UDP-N-acetyl-alpha-D-glucosamine <=> UDP-N-acetyl-3-(1-carboxyvinyl)-D-glucosamine + Orthophosphate (R00660, EC 2.5.1.7). Catalysed by UDP-N-acetylglucosamine 1-carboxyvinyltransferase: murA (ACS15_3313).
6) UDP-N-acetyl-3-(1-carboxyvinyl)-D-glucosamine <=> UDP-N-acetylmuramate. UDP-N-acetylmuramate + NAD+ <=> UDP-N-acetyl-3-(1-carboxyvinyl)-D-glucosamine + NADH + H+ (R03191, EC 1.3.1.98). Catalysed by UDP-N-acetylmuramate dehydrogenase: murB (ACS15_2849). Alternatively: UDP-N-acetylmuramate + NADP+ <=> UDP-N-acetyl-3-(1-carboxyvinyl)-D-glucosamine + NADPH + H+ (R03192, EC 1.3.1.98). Catalysed by UDP-N-acetylmuramate dehydrogenase: murB.

## Tryptophan biosynthesis, chorismate => tryptophan (module M00023, complete in this genome)
1) Chorismate <=> Anthranilate. Chorismate + Ammonia <=> Anthranilate + Pyruvate + H2O (R00985, EC 4.1.3.27). Catalysed by anthranilate synthase component I: trpE (ACS15_3188); anthranilate synthase component II: ACS15_3189. Alternatively: Chorismate + L-Glutamine <=> Anthranilate + Pyruvate + L-Glutamate (R00986, EC 4.1.3.27). Catalysed by anthranilate synthase component I: trpE; anthranilate synthase component II: ACS15_3189.
